(95) Transporter- Amino acid via ABC in an organism or community that the file does not name
Subsystem of Model Exported from COBRA Toolbox (Porthmeus/MeMoMe), a genome-scale metabolic model of an organism or community that the file does not name. It holds 18 reactions.

1. L-Valine-ABC transport, EC 3.6.3.22
   H+ [cytosol] + ADP [cytosol] + Phosphate [cytosol] + L-Valine [cytosol] => ATP [cytosol] + H2O [cytosol] + L-Valine [extracellular space]

2. L-Isoleucine-ABC transport, EC 3.6.3.22
   H+ [cytosol] + ADP [cytosol] + Phosphate [cytosol] + L-Isoleucine [cytosol] => ATP [cytosol] + H2O [cytosol] + L-Isoleucine [extracellular space]

3. L-Leucine-ABC transport, EC 3.6.3.22
   H+ [cytosol] + ADP [cytosol] + Phosphate [cytosol] + L-Leucine [cytosol] => ATP [cytosol] + H2O [cytosol] + L-Leucine [extracellular space]

4. L-Arginine-ABC transport, EC 3.6.3.21, 3.A.1.3.-
   H+ [cytosol] + ADP [cytosol] + L-Arginine [cytosol] + Phosphate [cytosol] => ATP [cytosol] + H2O [cytosol] + L-Arginine [extracellular space]

5. L-Histidine-ABC transport, EC 3.6.3.21
   H+ [cytosol] + ADP [cytosol] + Phosphate [cytosol] + L-Histidine [cytosol] => ATP [cytosol] + H2O [cytosol] + L-Histidine [extracellular space]

6. L-Threonine-ABC transport, EC 3.6.3.21
   L-Threonine [cytosol] + H+ [cytosol] + ADP [cytosol] + Phosphate [cytosol] => ATP [cytosol] + H2O [cytosol] + L-Threonine [extracellular space]

7. Glutamine-ABC transport
   H+ [cytosol] + ADP [cytosol] + Phosphate [cytosol] + Glutamine [cytosol] => ATP [cytosol] + H2O [cytosol] + Glutamine [extracellular space]

8. L-Glutamine-ABC transport, EC 3.6.3.21, 7.4.2.1
   H+ [cytosol] + ADP [cytosol] + Phosphate [cytosol] + L-Glutamine [cytosol] => ATP [cytosol] + H2O [cytosol] + L-Glutamine [extracellular space]

9. Cysteine uptake, EC 3.6.3.21
   H+ [cytosol] + ADP [cytosol] + Phosphate [cytosol] + L-Cysteine [cytosol] => ATP [cytosol] + H2O [cytosol] + L-Cysteine [extracellular space]

10. L-Aspartate-ABC transport, EC 3.6.3.21
   H+ [cytosol] + ADP [cytosol] + Phosphate [cytosol] + L-Aspartate [cytosol] => ATP [cytosol] + H2O [cytosol] + L-Aspartate [extracellular space]

11. L-asparagine transport via ABC system, EC 3.6.3.21
   H+ [cytosol] + ADP [cytosol] + Phosphate [cytosol] + L-Asparagine [cytosol] => ATP [cytosol] + H2O [cytosol] + L-Asparagine [extracellular space]

12. L-Lysine-ABC transport, EC 3.6.3.21
   H+ [cytosol] + ADP [cytosol] + Phosphate [cytosol] + L-Lysine [cytosol] => ATP [cytosol] + H2O [cytosol] + L-Lysine [extracellular space]

13. glycine transport via ABC system, EC 3.6.3.21
   Glycine [cytosol] + H+ [cytosol] + ADP [cytosol] + Phosphate [cytosol] => ATP [cytosol] + H2O [cytosol] + Glycine [extracellular space]

14. L-alanine transport via ABC system, EC 3.6.3.22
   ATP [cytosol] + H2O [cytosol] + L-Alanine [extracellular space] => H+ [cytosol] + ADP [cytosol] + L-Alanine [cytosol] + Phosphate [cytosol]

15. L-Proline-ABC transport, EC 3.6.3.22
   H+ [cytosol] + ADP [cytosol] + Phosphate [cytosol] + L-Proline [cytosol] => ATP [cytosol] + H2O [cytosol] + L-Proline [extracellular space]

16. L-Methionine ABC transport, EC 3.6.3.22
   H+ [cytosol] + ADP [cytosol] + L-Methionine [cytosol] + Phosphate [cytosol] => ATP [cytosol] + H2O [cytosol] + L-Methionine [extracellular space]

17. D-Methionine-ABC transport, EC 7.4.2.j
   H+ [cytosol] + ADP [cytosol] + Phosphate [cytosol] + D-Methionine [cytosol] => ATP [cytosol] + H2O [cytosol] + D-Methionine [extracellular space]

18. D-Aspartate-ABC transport
   H+ [cytosol] + ADP [cytosol] + Phosphate [cytosol] + D-Aspartate [cytosol] => ATP [cytosol] + H2O [cytosol] + D-Aspartate [extracellular space]